# Glycolysis / Gluconeogenesis - Mycobacterium tuberculosis CAS/NITR204
KEGG pathway mtuc00010
Organism: Mycobacterium tuberculosis CAS/NITR204 (Prokaryotes > Bacteria > Actinomycetota > Mycobacterium)
Derived from the reference map by orthology, which does not show that the pathway is active here.
Class: Metabolism > Carbohydrate metabolism

[Gluconeogenesis, oxaloacetate => fructose-6P (module M00003, complete in this genome)]
Step 1: Oxaloacetate => Phosphoenolpyruvate. GTP + Oxaloacetate <=> GDP + Phosphoenolpyruvate + CO2 (R00431, EC 4.1.1.32). Catalysed by phosphoenolpyruvate carboxykinase (GTP): J113_01510. Alternatively: ITP + Oxaloacetate <=> IDP + Phosphoenolpyruvate + CO2 (R00726, EC 4.1.1.32). Catalysed by phosphoenolpyruvate carboxykinase (GTP): J113_01510.
Step 2: Phosphoenolpyruvate <=> 2-Phospho-D-glycerate. 2-Phospho-D-glycerate <=> Phosphoenolpyruvate + H2O (R00658, EC 4.2.1.11). Catalysed by enolase 1/2/3: eno (J113_07200).
Step 3: 2-Phospho-D-glycerate <=> 3-Phospho-D-glycerate (R01518, EC 5.4.2.11). Catalysed by 2,3-bisphosphoglycerate-dependent phosphoglycerate mutase: gpmA (J113_03475).
Step 4: 3-Phospho-D-glycerate <=> 3-Phospho-D-glyceroyl phosphate. ATP + 3-Phospho-D-glycerate <=> ADP + 3-Phospho-D-glyceroyl phosphate (R01512, EC 2.7.2.3). Catalysed by phosphoglycerate kinase: pgk (J113_10020).
Step 5: 3-Phospho-D-glyceroyl phosphate <=> D-Glyceraldehyde 3-phosphate. D-Glyceraldehyde 3-phosphate + Orthophosphate + NAD+ <=> 3-Phospho-D-glyceroyl phosphate + NADH + H+ (R01061, EC 1.2.1.12). Catalysed by glyceraldehyde 3-phosphate dehydrogenase (phosphorylating): J113_10015.
Step 6: D-Glyceraldehyde 3-phosphate <=> Glycerone phosphate (R01015, EC 5.3.1.1). Catalysed by triosephosphate isomerase (TIM): tpiA (J113_10025).
Step 7: Glycerone phosphate + D-Glyceraldehyde 3-phosphate <=> D-Fructose 1,6-bisphosphate. D-Fructose 1,6-bisphosphate <=> Glycerone phosphate + D-Glyceraldehyde 3-phosphate (R01068, EC 4.1.2.13). Catalysed by fructose-bisphosphate aldolase, class II: J113_02600.
Step 8: D-Fructose 1,6-bisphosphate => D-Fructose 6-phosphate. D-Fructose 1,6-bisphosphate + H2O <=> D-Fructose 6-phosphate + Orthophosphate (R00762, EC 3.1.3.11). Catalysed by fructose-bisphosphatase: J113_22410.

[Glycolysis (Embden-Meyerhof pathway), glucose => pyruvate (module M00001, partly present)]
Step 1: alpha-D-Glucose => alpha-D-Glucose 6-phosphate. ATP + alpha-D-Glucose <=> ADP + alpha-D-Glucose 6-phosphate (R01786, EC 2.7.1.2). Catalysed by glucokinase: J113_04645. Alternatively: Polyphosphate + alpha-D-Glucose <=> Polyphosphate + alpha-D-Glucose 6-phosphate (R02189, EC 2.7.1.63). Catalysed by polyphosphate glucokinase: J113_18785.
Step 2: alpha-D-Glucose 6-phosphate <=> D-Fructose 6-phosphate (R13199, EC 5.3.1.9). Catalysed by glucose-6-phosphate isomerase: pgi (J113_06615).
Step 3: D-Fructose 6-phosphate => D-Fructose 1,6-bisphosphate. ATP + D-Fructose 6-phosphate <=> ADP + D-Fructose 1,6-bisphosphate (R00756, EC 2.7.1.11). Catalysed by 6-phosphofructokinase 2: J113_13980; ATP-dependent phosphofructokinase / diphosphate-dependent phosphofructokinase: J113_20970.
Step 4: D-Fructose 1,6-bisphosphate <=> Glycerone phosphate + D-Glyceraldehyde 3-phosphate. Reaction R01068 (J113_02600), as in step 7 of module M00003.
Step 5: Glycerone phosphate <=> D-Glyceraldehyde 3-phosphate. Reaction R01015 (tpiA), as in step 6 of module M00003.
Step 6: D-Glyceraldehyde 3-phosphate <=> 3-Phospho-D-glyceroyl phosphate. Reaction R01061 (J113_10015), as in step 5 of module M00003.
Step 7: 3-Phospho-D-glyceroyl phosphate <=> 3-Phospho-D-glycerate. Reaction R01512 (pgk), as in step 4 of module M00003.
Step 8: 3-Phospho-D-glycerate <=> 2-Phospho-D-glycerate. Reaction R01518 (gpmA), as in step 3 of module M00003.
Step 9: 2-Phospho-D-glycerate <=> Phosphoenolpyruvate. Reaction R00658 (eno), as in step 2 of module M00003.
Step 10: Phosphoenolpyruvate => Pyruvate. Reaction R00200. No gene is listed for this step.

[Further reactions]
Pyruvate <=> Acetyl-CoA. 2 Reduced ferredoxin + Acetyl-CoA + CO2 + 2 H+ <=> 2 Oxidized ferredoxin + Pyruvate + CoA (R01196, EC 1.2.7.11). Catalysed by 2-oxoglutarate/2-oxoacid ferredoxin oxidoreductase subunit alpha: J113_17060; 2-oxoglutarate/2-oxoacid ferredoxin oxidoreductase subunit beta: J113_17055.
[Dihydrolipoyllysine-residue acetyltransferase] S-acetyldihydrolipoyllysine <=> Acetyl-CoA + Enzyme N6-(dihydrolipoyl)lysine. Acetyl-CoA + Enzyme N6-(dihydrolipoyl)lysine <=> CoA + [Dihydrolipoyllysine-residue acetyltransferase] S-acetyldihydrolipoyllysine (R02569, EC 2.3.1.12). Catalysed by pyruvate dehydrogenase E2 component (dihydrolipoyllysine-residue acetyltransferase): J113_15375.
beta-D-Glucose => beta-D-Glucose 6-phosphate. ATP + beta-D-Glucose <=> ADP + beta-D-Glucose 6-phosphate (R01600, EC 2.7.1.2). Catalysed by glucokinase: J113_04645.
beta-D-Glucose => beta-D-Glucose 6-phosphate. Polyphosphate + beta-D-Glucose <=> Polyphosphate + beta-D-Glucose 6-phosphate (R02187, EC 2.7.1.63). Catalysed by polyphosphate glucokinase: J113_18785.
alpha-D-Glucose 6-phosphate <=> beta-D-Glucose 6-phosphate (R02739, EC 5.3.1.9). Catalysed by glucose-6-phosphate isomerase: pgi.
alpha-D-Glucose 6-phosphate <=> beta-D-Fructose 6-phosphate (R02740, EC 5.3.1.9). Catalysed by glucose-6-phosphate isomerase: pgi.
D-Fructose 6-phosphate <=> D-Fructose 1,6-bisphosphate. Diphosphate + D-Fructose 6-phosphate <=> Orthophosphate + D-Fructose 1,6-bisphosphate (R00764, EC 2.7.1.90). Catalysed by ATP-dependent phosphofructokinase / diphosphate-dependent phosphofructokinase: J113_20970.
Pyruvate <=> Phosphoenolpyruvate. ATP + Pyruvate + Orthophosphate <=> AMP + Phosphoenolpyruvate + Diphosphate (R00206, EC 2.7.9.1). Catalysed by pyruvate, orthophosphate dikinase: J113_07905.
Acetate => Acetyl-CoA. ATP + Acetate + CoA <=> AMP + Diphosphate + Acetyl-CoA (R00235, EC 6.2.1.1). Catalysed by acetyl-CoA synthetase: J113_25620.
Acetaldehyde <=> Acetate. Acetaldehyde + NAD+ + H2O <=> Acetate + NADH + H+ (R00710, EC 1.2.1.3). Catalysed by aldehyde dehydrogenase (NAD+): J113_01045, J113_01575, J113_05420, J113_22975.
Acetaldehyde <=> Acetate. Acetaldehyde + NADP+ + H2O <=> Acetate + NADPH + H+ (R00711, EC 1.2.1.-). Catalysed by aldehyde dehydrogenase: J113_03265.
Ethanol <=> Acetaldehyde. Ethanol + NADP+ <=> Acetaldehyde + NADPH + H+ (R00746, EC 1.1.1.2). Catalysed by alcohol dehydrogenase (NADP+): J113_21230.
Ethanol <=> Acetaldehyde. Ethanol + NAD+ <=> Acetaldehyde + NADH + H+ (R00754, EC 1.1.1.1). Catalysed by S-(hydroxymethyl)glutathione dehydrogenase / alcohol dehydrogenase: J113_05375; alcohol dehydrogenase, propanol-preferring: J113_12905.

[Modules complete in this genome]
Gluconeogenesis, oxaloacetate => fructose-6P (M00003)
